Biosynthesis of secondary metabolites - Kitasatospora camelliae (part 2 of 2)
KEGG pathway kcm01110
Organism: Kitasatospora camelliae (Prokaryotes > Bacteria > Actinomycetota > Kitasatospora)
Genes are placed on KEGG's reference pathway by orthology. The organism may not use every step.
Only part of this genome's gene assignments is listed here.

## Further reactions
Ultra-long-chain di-unsaturated trans-2-enoyl-[acyl-carrier protein] <=> Ultra-long-chain di-unsaturated acyl-[acyl-carrier protein]. Ultra-long-chain di-unsaturated acyl-[acyl-carrier protein] + NAD+ <=> Ultra-long-chain di-unsaturated trans-2-enoyl-[acyl-carrier protein] + NADH + H+ (R13273, EC 1.3.1.118). Catalysed by meromycolic acid enoyl-[acyl-carrier protein] reductase: fabI.
Malonyl-CoA <=> 3,5-Dihydroxyphenylacetyl-CoA. 4 Malonyl-CoA <=> 3,5-Dihydroxyphenylacetyl-CoA + 3 CoA + 4 CO2 + H2O (R06625, EC 2.3.1.246). Catalysed by 3,5-dihydroxyphenylacetyl-CoA synthase: dpgA (ABWK59_10495).
3,5-Dihydroxyphenylacetyl-CoA <=> 3,5-Dihydroxyphenylglyoxylate. 3,5-Dihydroxyphenylacetyl-CoA + Oxygen <=> 3,5-Dihydroxyphenylglyoxylate + CoA (R06624, EC 1.13.11.80). Catalysed by (3,5-dihydroxyphenyl)acetyl-CoA 1,2-dioxygenase: dpgC (ABWK59_10485).
Acetate <=> Acetyl-CoA. ATP + Acetate + CoA <=> AMP + Diphosphate + Acetyl-CoA (R00235, EC 6.2.1.1). Catalysed by acetyl-CoA synthetase: acsA (ABWK59_00505), acs (ABWK59_16510).
cis-beta-D-Glucosyl-2-hydroxycinnamate <=> cis-2-Hydroxycinnamate. cis-beta-D-Glucosyl-2-hydroxycinnamate + H2O <=> cis-2-Hydroxycinnamate + D-Glucose (R04998, EC 3.2.1.21). Catalysed by beta-glucosidase: ABWK59_08920.
Acetaldehyde <=> Acetate. Acetaldehyde + NADP+ + H2O <=> Acetate + NADPH + H+ (R00711, EC 1.2.1.-). Catalysed by aldehyde dehydrogenase: ABWK59_08050.
Malonyl-CoA <=> Dodecanoyl-[acyl-carrier protein]. Malonyl-CoA + Acetyl-CoA <=> Dodecanoyl-[acyl-carrier protein] (R11671). Catalysed by 3-oxoacyl-[acyl-carrier protein] reductase: fabG (ABWK59_24900).
4-Hydroxybenzoyl-CoA <=> 4-Hydroxybenzoate. 4-Hydroxybenzoyl-CoA + H2O <=> 4-Hydroxybenzoate + CoA (R01301, EC 3.1.2.23). Catalysed by 4-hydroxybenzoyl-CoA thioesterase: ABWK59_05600.
L-Aspartate <=> Oxaloacetate. L-Aspartate + 2-Oxoglutarate <=> Oxaloacetate + L-Glutamate (R00355, EC 2.6.1.1). Catalysed by aspartate aminotransferase: ABWK59_13850.
Phosphoenolpyruvate + Glycerone <=> Pyruvate + Glycerone phosphate (R01012, EC 2.7.1.121). Catalysed by phosphoenolpyruvate---glycerone phosphotransferase subunit DhaK: dhaK (ABWK59_23740).
Pyruvate <=> Phosphoenolpyruvate. ATP + Pyruvate <=> ADP + Phosphoenolpyruvate (R00200, EC 2.7.1.40). Catalysed by pyruvate kinase: pyk (ABWK59_09430), pyk (ABWK59_22270).
Pyruvate <=> Acetyl-CoA. Pyruvate + CoA + NAD+ <=> Acetyl-CoA + CO2 + NADH + H+ (R00209, EC 1.2.1.104). Catalysed by pyruvate dehydrogenase E1 component subunit alpha: pdhA (ABWK59_00500); pyruvate dehydrogenase E1 component subunit beta: ABWK59_00495; pyruvate dehydrogenase E1 component: aceE (ABWK59_11250); dihydrolipoyl dehydrogenase: lpdA; pyruvate dehydrogenase E2 component (dihydrolipoyllysine-residue acetyltransferase): sucB (ABWK59_10270).
Sinapyl alcohol <=> Syringyl lignin (R03919, EC 1.11.1.21). Catalysed by catalase-peroxidase: katG (ABWK59_05925).
3,4-Dihydroxy-L-phenylalanine <=> Dopamine. 3,4-Dihydroxy-L-phenylalanine <=> Dopamine + CO2 (R02080, EC 4.1.1.28). Catalysed by aromatic-L-amino-acid/L-tryptophan decarboxylase: ABWK59_06545.
L-Tyrosine <=> 3-(4-Hydroxyphenyl)pyruvate. L-Tyrosine + 2-Oxoglutarate <=> 3-(4-Hydroxyphenyl)pyruvate + L-Glutamate (R00734, EC 2.6.1.1). Catalysed by aspartate aminotransferase: ABWK59_13850.
L-Tyrosine <=> Tyramine. L-Tyrosine <=> Tyramine + CO2 (R00736, EC 4.1.1.28). Catalysed by aromatic-L-amino-acid/L-tryptophan decarboxylase: ABWK59_06545.
Coniferyl alcohol <=> Guaiacyl lignin (R02596, EC 1.11.1.21). Catalysed by catalase-peroxidase: katG.
4-Coumaryl alcohol <=> p-Hydroxyphenyl lignin (R04007, EC 1.11.1.21). Catalysed by catalase-peroxidase: katG.
Dimethylallyl diphosphate <=> tRNA containing 6-isopentenyladenosine. Dimethylallyl diphosphate + tRNA adenine <=> Diphosphate + tRNA containing 6-isopentenyladenosine (R01122, EC 2.5.1.75). Catalysed by tRNA dimethylallyltransferase: miaA (ABWK59_23245).
Chorismate <=> 3-[(1-Carboxyvinyl)oxy]benzoate. Chorismate <=> 3-[(1-Carboxyvinyl)oxy]benzoate + H2O (R10666, EC 4.2.1.151). Catalysed by chorismate dehydratase: ABWK59_19795.
3-[(1-Carboxyvinyl)oxy]benzoate <=> 6-Amino-6-deoxyfutalosine. S-Adenosyl-L-methionine + 3-[(1-Carboxyvinyl)oxy]benzoate + H2O <=> 6-Amino-6-deoxyfutalosine + L-Methionine + HCO3- (R10667, EC 2.5.1.120). Catalysed by aminodeoxyfutalosine synthase: mqnE (ABWK59_15250).
Dehypoxanthine futalosine <=> Cyclic dehypoxanthine futalosine. Dehypoxanthine futalosine + S-Adenosyl-L-methionine <=> Cyclic dehypoxanthine futalosine + 5'-Deoxyadenosine + L-Methionine (R08588, EC 1.21.98.1). Catalysed by cyclic dehypoxanthinyl futalosine synthase: mqnC (ABWK59_19800).
2-Oxoglutarate <=> Succinyl-CoA. 2-Oxoglutarate + CoA + NAD+ <=> Succinyl-CoA + CO2 + NADH + H+ (R08549, EC 1.2.1.105). Catalysed by dihydrolipoyl dehydrogenase: lpdA; multifunctional 2-oxoglutarate metabolism enzyme: ABWK59_21830.
L-Glutamate <=> 2-Oxoglutarate. 2 L-Glutamate + NADP+ <=> L-Glutamine + 2-Oxoglutarate + NADPH + H+ (R00114, EC 1.4.1.13). Catalysed by glutamate synthase (NADPH) large chain: gltB (ABWK59_09460); glutamate synthase (NADPH) small chain: ABWK59_32300.
L-Glutamate <=> L-Glutamyl 5-phosphate. ATP + L-Glutamate <=> ADP + L-Glutamyl 5-phosphate (R00239, EC 2.7.2.11). Catalysed by glutamate 5-kinase: proB (ABWK59_11925).
L-Glutamate <=> N-Acetyl-L-glutamate. Acetyl-CoA + L-Glutamate <=> CoA + N-Acetyl-L-glutamate (R00259, EC 2.3.1.1). Catalysed by N-acetylglutamate synthase: ABWK59_21190.
N-Acetyl-L-glutamate <=> N-Acetyl-L-glutamate 5-phosphate. ATP + N-Acetyl-L-glutamate <=> ADP + N-Acetyl-L-glutamate 5-phosphate (R02649, EC 2.7.2.8). Catalysed by acetylglutamate kinase: argB (ABWK59_28345).
L-Glutamate + L-Aspartate 4-semialdehyde <=> 2-Oxoglutarate + L-2,4-Diaminobutanoate (R06977, EC 2.6.1.76). Catalysed by diaminobutyrate-2-oxoglutarate transaminase: ABWK59_26810.
Uroporphyrinogen I <=> Coproporphyrinogen I. Uroporphyrinogen I <=> Coproporphyrinogen I + 4 CO2 (R04972, EC 4.1.1.37). Catalysed by uroporphyrinogen decarboxylase: hemE.
Coproporphyrinogen III <=> Coproporphyrin III. Coproporphyrinogen III + 3 Oxygen <=> Coproporphyrin III + 3 Hydrogen peroxide (R04178, EC 1.3.3.15). Catalysed by protoporphyrinogen/coproporphyrinogen III oxidase: hemG.
3-Phospho-D-glycerate <=> 3-Phosphonooxypyruvate. 3-Phospho-D-glycerate + NAD+ <=> 3-Phosphonooxypyruvate + NADH + H+ (R01513, EC 1.1.1.95). Catalysed by D-3-phosphoglycerate dehydrogenase / 2-oxoglutarate reductase: serA (ABWK59_22520).
O-Phospho-L-serine <=> 3-Phosphonooxypyruvate. O-Phospho-L-serine + 2-Oxoglutarate <=> 3-Phosphonooxypyruvate + L-Glutamate (R04173, EC 2.6.1.52). Catalysed by phosphoserine aminotransferase: serC (ABWK59_19645).
L-Cystathionine <=> L-Homocysteine. L-Cystathionine + H2O <=> L-Homocysteine + Ammonia + Pyruvate (R01286, EC 4.4.1.13). Catalysed by cysteine-S-conjugate beta-lyase: metC (ABWK59_25885).
L-Homocysteine <=> L-Methionine. 5-Methyltetrahydrofolate + L-Homocysteine <=> Tetrahydrofolate + L-Methionine (R00946, EC 2.1.1.13). Catalysed by 5-methyltetrahydrofolate--homocysteine methyltransferase: metH (ABWK59_27875).
2-(2'-Methylthio)ethylmalic acid <=> 3-(2'-Methylthio)ethylmalic acid (R08620, EC 4.2.1.170). Catalysed by 3-isopropylmalate/(R)-2-methylmalate dehydratase large subunit: leuC.
2-Oxo-5-methylthiopentanoic acid <=> Homomethionine. 2-Oxo-5-methylthiopentanoic acid + L-Amino acid <=> Homomethionine + 2-Oxo acid (R08622, EC 2.6.1.-). Catalysed by branched-chain amino acid aminotransferase: ABWK59_28465.
L-Homocysteine <=> L-Methionine. S-Methyl-L-methionine + L-Homocysteine <=> 2 L-Methionine (R11063, EC 2.1.1.10). Catalysed by homocysteine S-methyltransferase: mmuM (ABWK59_07430).
2-Phospho-D-glycerate <=> Phosphoenolpyruvate. 2-Phospho-D-glycerate <=> Phosphoenolpyruvate + H2O (R00658, EC 4.2.1.11). Catalysed by enolase 1/2/3: eno (ABWK59_20600).
Ammonia <=> L-Glutamine. L-Glutamine + H2O <=> L-Glutamate + Ammonia (R00256, EC 3.5.1.2, 6.3.5.5). Catalysed by carbamoyl-phosphate synthase large subunit: carB; carbamoyl-phosphate synthase small subunit: carA; phosphoribosylformylglycinamidine synthase subunit PurQ / glutaminase: purQ (ABWK59_17435).
NDP-1-epi-valienol <=> Salbostatin 6'-phosphate. NDP-1-epi-valienol + 2-Amino-1,5-anhydro-2-deoxyglucitol <=> Salbostatin 6'-phosphate + NDP (R11250, EC 2.5.1.135). Catalysed by validamine 7-phosphate valienyltransferase: ABWK59_01895.
L-Proline <=> (S)-1-Pyrroline-5-carboxylate. L-Proline + NAD+ <=> (S)-1-Pyrroline-5-carboxylate + NADH + H+ (R01248, EC 1.5.1.2). Catalysed by pyrroline-5-carboxylate reductase: proC (ABWK59_15555).
L-Proline <=> (S)-1-Pyrroline-5-carboxylate. L-Proline + NADP+ <=> (S)-1-Pyrroline-5-carboxylate + NADPH + H+ (R01251, EC 1.5.1.2). Catalysed by pyrroline-5-carboxylate reductase: proC.
ATP + Glycerol <=> ADP + sn-Glycerol 3-phosphate (R00847, EC 2.7.1.30). Catalysed by glycerol kinase: glpK (ABWK59_07445).
1,2-Diacyl-sn-glycerol <=> Phosphatidate. ATP + 1,2-Diacyl-sn-glycerol <=> ADP + Phosphatidate (R02240, EC 2.7.1.107). Catalysed by diacylglycerol kinase (ATP): ABWK59_29050.
ADP <=> ATP. ATP + NDP <=> ADP + Nucleoside triphosphate (R00331, EC 2.7.4.6). Catalysed by nucleoside-diphosphate kinase: ndk (ABWK59_12005).
N-Acetyl-L-glutamate 5-semialdehyde <=> N-Acetyl-L-glutamate 5-phosphate. N-Acetyl-L-glutamate 5-semialdehyde + Orthophosphate + NADP+ <=> N-Acetyl-L-glutamate 5-phosphate + NADPH + H+ (R03443, EC 1.2.1.38). Catalysed by N-acetyl-gamma-glutamyl-phosphate reductase: argC (ABWK59_28335).
D-Ribulose 5-phosphate <=> D-Xylulose 5-phosphate (R01529, EC 5.1.3.1). Catalysed by ribulose-phosphate 3-epimerase: rpe (ABWK59_28945).
D-Fructose 6-phosphate <=> D-Fructose 1,6-bisphosphate. ATP + D-Fructose 6-phosphate <=> ADP + D-Fructose 1,6-bisphosphate (R00756, EC 2.7.1.11). Catalysed by ATP-dependent phosphofructokinase / diphosphate-dependent phosphofructokinase: ABWK59_22735.
D-Fructose 1,6-bisphosphate <=> Glycerone phosphate + D-Glyceraldehyde 3-phosphate (R01068, EC 4.1.2.13). Catalysed by fructose-bisphosphate aldolase, class II: ABWK59_19375.
D-Glyceraldehyde 3-phosphate <=> Glycerone phosphate (R01015, EC 5.3.1.1). Catalysed by triosephosphate isomerase (TIM): tpiA (ABWK59_24235).
D-Glyceraldehyde 3-phosphate + Sedoheptulose 7-phosphate <=> D-Erythrose 4-phosphate + D-Fructose 6-phosphate. Sedoheptulose 7-phosphate + D-Glyceraldehyde 3-phosphate <=> D-Erythrose 4-phosphate + D-Fructose 6-phosphate (R08575, EC 2.2.1.2). Catalysed by transaldolase: tal (ABWK59_24265).
D-Fructose 6-phosphate <=> D-Fructose 1,6-bisphosphate. D-Fructose 1,6-bisphosphate + H2O <=> D-Fructose 6-phosphate + Orthophosphate (R00762, EC 3.1.3.11). Catalysed by fructose-1,6-bisphosphatase II: glpX (ABWK59_20905).
D-Fructose 6-phosphate <=> D-Fructose 1,6-bisphosphate. Diphosphate + D-Fructose 6-phosphate <=> Orthophosphate + D-Fructose 1,6-bisphosphate (R00764, EC 2.7.1.90). Catalysed by ATP-dependent phosphofructokinase / diphosphate-dependent phosphofructokinase: ABWK59_22735.
2-Oxoadipate <=> Glutaryl-CoA. 2-Oxoadipate + CoA + NAD+ <=> Glutaryl-CoA + CO2 + NADH + H+ (R01933, EC 1.2.1.-). Catalysed by dihydrolipoyl dehydrogenase: lpdA.
GDP-valienol + Validamine 7-phosphate <=> Validoxylamine A 7'-phosphate. GDP-valienol + Validamine 7-phosphate <=> Validoxylamine A 7'-phosphate + GDP (R11497, EC 2.5.1.135). Catalysed by validamine 7-phosphate valienyltransferase: ABWK59_01895.
Indole <=> L-Tryptophan. L-Serine + Indole <=> L-Tryptophan + H2O (R00674, EC 4.2.1.20). Catalysed by tryptophan synthase alpha chain: trpA.
L-Arginine <=> L-Citrulline. L-Arginine + H2O <=> L-Citrulline + Ammonia (R00552, EC 3.5.3.6). Catalysed by arginine deiminase: ABWK59_32745.
D-Glucose 1-phosphate <=> alpha-D-Glucose 6-phosphate (R00959, EC 5.4.2.2). Catalysed by phosphoglucomutase: pgm (ABWK59_29010).
alpha-D-Glucose 6-phosphate <=> beta-D-Glucose 6-phosphate (R02739, EC 5.3.1.9). Catalysed by glucose-6-phosphate isomerase: pgi (ABWK59_12785).
beta-D-Glucose 6-phosphate <=> D-Glucono-1,5-lactone 6-phosphate. beta-D-Glucose 6-phosphate + NADP+ <=> D-Glucono-1,5-lactone 6-phosphate + NADPH + H+ (R02736, EC 1.1.1.363, 1.1.1.49). Catalysed by glucose-6-phosphate 1-dehydrogenase: zwf (ABWK59_32350).
D-Glucono-1,5-lactone 6-phosphate <=> 6-Phospho-D-gluconate. D-Glucono-1,5-lactone 6-phosphate + H2O <=> 6-Phospho-D-gluconate (R02035, EC 3.1.1.31). Catalysed by 6-phosphogluconolactonase: pgl (ABWK59_24250).
6-Phospho-D-gluconate <=> D-Ribulose 5-phosphate. 6-Phospho-D-gluconate + NADP+ <=> D-Ribulose 5-phosphate + CO2 + NADPH + H+ (R01528, EC 1.1.1.44). Catalysed by 6-phosphogluconate dehydrogenase: gnd (ABWK59_17840).
6-Phospho-D-gluconate <=> D-Ribulose 5-phosphate. 6-Phospho-D-gluconate + NAD+ <=> D-Ribulose 5-phosphate + CO2 + NADH + H+ (R10221, EC 1.1.1.343). Catalysed by 6-phosphogluconate dehydrogenase: gnd.
beta-D-Glucose 6-phosphate <=> D-Glucono-1,5-lactone 6-phosphate. beta-D-Glucose 6-phosphate + NAD+ <=> D-Glucono-1,5-lactone 6-phosphate + NADH + H+ (R10907, EC 1.1.1.363). Catalysed by glucose-6-phosphate 1-dehydrogenase: zwf.
alpha-D-Glucose 6-phosphate <=> beta-D-Fructose 6-phosphate (R02740, EC 5.3.1.9). Catalysed by glucose-6-phosphate isomerase: pgi.
alpha-D-Glucose 6-phosphate <=> D-Fructose 6-phosphate (R13199, EC 5.3.1.9). Catalysed by glucose-6-phosphate isomerase: pgi.
D-Glucose 1-phosphate <=> D-Glucose 6-phosphate (R08639, EC 5.4.2.2). Catalysed by phosphoglucomutase: pgm.
D-Glucose 6-phosphate <=> D-Fructose 6-phosphate (R00771, EC 5.3.1.9). Catalysed by glucose-6-phosphate isomerase: pgi.
Starch <=> D-Glucose 1-phosphate. Starch + Orthophosphate <=> Amylose + D-Glucose 1-phosphate (R02111, EC 2.4.1.1). Catalysed by glycogen phosphorylase: glgP (ABWK59_22305); 4-alpha-glucanotransferase: malQ (ABWK59_23960).
Starch <=> Maltose + Dextrin. Starch <=> Dextrin + Maltose (R02112, EC 3.2.1.1). Catalysed by maltose alpha-D-glucosyltransferase / alpha-amylase: treS (ABWK59_22295).
Maltodextrin <=> Maltose. Maltodextrin + H2O <=> Maltose (R11262, EC 3.2.1.1). Catalysed by maltose alpha-D-glucosyltransferase / alpha-amylase: treS.
alpha,alpha-Trehalose <=> D-Glucose. alpha,alpha-Trehalose + Orthophosphate <=> D-Glucose + beta-D-Glucose 1-phosphate (R02727, EC 2.4.1.64). Catalysed by alpha,alpha-trehalose phosphorylase: ABWK59_18840.
Succinate <=> Succinyl-CoA. ATP + Succinate + CoA <=> ADP + Orthophosphate + Succinyl-CoA (R00405, EC 6.2.1.5). Catalysed by succinyl-CoA synthetase alpha subunit: sucD (ABWK59_14310); succinyl-CoA synthetase beta subunit: sucC (ABWK59_14315).
Succinate <=> Fumarate. Quinone + Succinate <=> Hydroquinone + Fumarate (R02164, EC 1.3.5.1). Catalysed by succinate dehydrogenase membrane anchor subunit: sdhD (ABWK59_14180).
Penicillin <=> Penicilloic acid. Penicillin + H2O <=> Penicilloic acid (R06363, EC 3.5.2.6). Catalysed by beta-lactamase class A: bla (ABWK59_01960).
IMP <=> 1-(5'-Phosphoribosyl)-5-formamido-4-imidazolecarboxamide. IMP + H2O <=> 1-(5'-Phosphoribosyl)-5-formamido-4-imidazolecarboxamide (R01127, EC 3.5.4.10). Catalysed by phosphoribosylaminoimidazolecarboxamide formyltransferase / IMP cyclohydrolase: purH (ABWK59_14285).
IMP <=> Xanthosine 5'-phosphate. IMP + NAD+ + H2O <=> Xanthosine 5'-phosphate + NADH + H+ (R01130, EC 1.1.1.205). Catalysed by IMP dehydrogenase: ABWK59_14440.
Xanthosine 5'-phosphate <=> Xanthine. Xanthosine 5'-phosphate + Diphosphate <=> Xanthine + 5-Phospho-alpha-D-ribose 1-diphosphate (R02142, EC 2.4.2.8). Catalysed by hypoxanthine phosphoribosyltransferase: hpt (ABWK59_19280).
Sulfate <=> Adenylyl sulfate. ATP + Sulfate <=> Diphosphate + Adenylyl sulfate (R00529, EC 2.7.7.4). Catalysed by sulfate adenylyltransferase subunit 1: ABWK59_09165; sulfate adenylyltransferase subunit 2: cysD (ABWK59_09160).
L-Asparagine <=> L-Aspartate. ATP + L-Aspartate + L-Glutamine + H2O <=> AMP + Diphosphate + L-Asparagine + L-Glutamate (R00578, EC 6.3.5.4). Catalysed by asparagine synthase (glutamine-hydrolysing): asnB (ABWK59_01475).
Ethanol <=> Acetaldehyde. Ethanol + NADP+ <=> Acetaldehyde + NADPH + H+ (R00746, EC 1.1.1.2). Catalysed by alcohol dehydrogenase (NADP+): ABWK59_29640.
5-Phosphoribosylamine <=> 5-Phospho-alpha-D-ribose 1-diphosphate. 5-Phosphoribosylamine + Diphosphate + L-Glutamate <=> L-Glutamine + 5-Phospho-alpha-D-ribose 1-diphosphate + H2O (R01072, EC 2.4.2.14). Catalysed by amidophosphoribosyltransferase: purF (ABWK59_18645).
L-Leucine <=> 4-Methyl-2-oxopentanoate. L-Leucine + 2-Oxoglutarate <=> 4-Methyl-2-oxopentanoate + L-Glutamate (R01090, EC 2.6.1.42). Catalysed by branched-chain amino acid aminotransferase: ABWK59_28465.
Butanoyl-CoA <=> Crotonoyl-CoA. Butanoyl-CoA + NAD+ <=> Crotonoyl-CoA + NADH + H+ (R01171, EC 1.3.1.44). Catalysed by enoyl-[acyl-carrier protein] reductase / trans-2-enoyl-CoA reductase (NAD+): fabV (ABWK59_04760).
beta-D-Glucose <=> beta-D-Glucose 6-phosphate. Polyphosphate + beta-D-Glucose <=> Polyphosphate + beta-D-Glucose 6-phosphate (R02187, EC 2.7.1.63). Catalysed by polyphosphate glucokinase: ppgK (ABWK59_20955).
alpha-D-Glucose <=> alpha-D-Glucose 6-phosphate. Polyphosphate + alpha-D-Glucose <=> Polyphosphate + alpha-D-Glucose 6-phosphate (R02189, EC 2.7.1.63). Catalysed by polyphosphate glucokinase: ppgK.
Prunasin <=> Mandelonitrile. Prunasin + H2O <=> Mandelonitrile + D-Glucose (R02558, EC 3.2.1.21). Catalysed by beta-glucosidase: ABWK59_08920.
Prunasin <=> Amygdalin. Prunasin + D-Glucose <=> Amygdalin + H2O (R02985, EC 3.2.1.21). Catalysed by beta-glucosidase: ABWK59_08920.
Links (S)-2-Methylbutanoyl-CoA and CoA. (S)-2-Methylbutanoyl-CoA + Enzyme N6-(dihydrolipoyl)lysine <=> CoA + [Dihydrolipoyllysine-residue (2-methylpropanoyl)transferase] S-(2-methylbutanoyl)dihydrolipoyllysine (R03174, EC 2.3.1.168). Catalysed by 2-oxoisovalerate dehydrogenase E2 component (dihydrolipoyl transacylase): ABWK59_18095.
5-Phosphoribosylamine <=> 5'-Phosphoribosylglycinamide. ATP + 5-Phosphoribosylamine + Glycine <=> ADP + Orthophosphate + 5'-Phosphoribosylglycinamide (R04144, EC 6.3.4.13). Catalysed by phosphoribosylamine---glycine ligase: purD (ABWK59_17495).
5'-Phosphoribosylglycinamide <=> 5'-Phosphoribosyl-N-formylglycinamide. 10-Formyltetrahydrofolate + 5'-Phosphoribosylglycinamide <=> Tetrahydrofolate + 5'-Phosphoribosyl-N-formylglycinamide (R04325, EC 2.1.2.2). Catalysed by phosphoribosylglycinamide formyltransferase 1: purN (ABWK59_14290).
5'-Phosphoribosyl-N-formylglycinamide <=> 2-(Formamido)-N1-(5'-phosphoribosyl)acetamidine. ATP + 5'-Phosphoribosyl-N-formylglycinamide + L-Glutamine + H2O <=> ADP + Orthophosphate + 2-(Formamido)-N1-(5'-phosphoribosyl)acetamidine + L-Glutamate (R04463, EC 6.3.5.3). Catalysed by phosphoribosylformylglycinamidine synthase subunit PurS: purS (ABWK59_17440); phosphoribosylformylglycinamidine synthase subunit PurQ / glutaminase: purQ; phosphoribosylformylglycinamidine synthase subunit PurL: purL (ABWK59_17430).
2-(Formamido)-N1-(5'-phosphoribosyl)acetamidine <=> Aminoimidazole ribotide. ATP + 2-(Formamido)-N1-(5'-phosphoribosyl)acetamidine <=> ADP + Orthophosphate + Aminoimidazole ribotide (R04208, EC 6.3.3.1). Catalysed by phosphoribosylformylglycinamidine cyclo-ligase: purM (ABWK59_18650).
5-Carboxyamino-1-(5-phospho-D-ribosyl)imidazole <=> 1-(5-Phospho-D-ribosyl)-5-amino-4-imidazolecarboxylate (R07405, EC 5.4.99.18). Catalysed by 5-(carboxyamino)imidazole ribonucleotide mutase: purE (ABWK59_13765).
1-(5'-Phosphoribosyl)-5-amino-4-(N-succinocarboxamide)-imidazole <=> 1-(5'-Phosphoribosyl)-5-amino-4-imidazolecarboxamide. 1-(5'-Phosphoribosyl)-5-amino-4-(N-succinocarboxamide)-imidazole <=> Fumarate + 1-(5'-Phosphoribosyl)-5-amino-4-imidazolecarboxamide (R04559, EC 4.3.2.2). Catalysed by adenylosuccinate lyase: purB (ABWK59_07180).
1-(5'-Phosphoribosyl)-5-amino-4-imidazolecarboxamide <=> 1-(5'-Phosphoribosyl)-5-formamido-4-imidazolecarboxamide. 10-Formyltetrahydrofolate + 1-(5'-Phosphoribosyl)-5-amino-4-imidazolecarboxamide <=> Tetrahydrofolate + 1-(5'-Phosphoribosyl)-5-formamido-4-imidazolecarboxamide (R04560, EC 2.1.2.3). Catalysed by phosphoribosylaminoimidazolecarboxamide formyltransferase / IMP cyclohydrolase: purH.
Diplopterol <=> Squalene. Squalene + H2O <=> Diplopterol (R07323, EC 4.2.1.129). Catalysed by squalene-hopene/tetraprenyl-beta-curcumene cyclase: shc (ABWK59_08190).
Butanoyl-CoA <=> Crotonoyl-CoA. Butanoyl-CoA + NADP+ <=> Crotonoyl-CoA + NADPH + H+ (R09738, EC 1.3.1.86). Catalysed by crotonyl-CoA reductase: ccrA (ABWK59_24665).
dTDP-6-deoxy-beta-L-talose <=> dTDP-L-rhamnose (R10279, EC 5.1.3.25). Catalysed by dTDP-L-rhamnose 4-epimerase: ABWK59_01770.
Links Very-long-chain acyl-[acyl-carrier protein] and Very-long-chain trans-2-enoyl-[acyl-carrier protein]. Very-long-chain acyl-[acyl-carrier protein] + NAD+ <=> Very-long-chain trans-2-enoyl-[acyl-carrier protein] + NADH + H+ (R13265, EC 1.3.1.118). Catalysed by meromycolic acid enoyl-[acyl-carrier protein] reductase: fabI.
UDP-glucose <=> D-Glucose 1-phosphate. UTP + D-Glucose 1-phosphate <=> Diphosphate + UDP-glucose (R00289, EC 2.7.7.9). Catalysed by UTP--glucose-1-phosphate uridylyltransferase: galU (ABWK59_20210).
Sucrose <=> D-Fructose. Sucrose + H2O <=> D-Fructose + D-Glucose (R00801, EC 3.2.1.20). Catalysed by alpha-glucosidase: ABWK59_02775, ABWK59_08010.
alpha,alpha'-Trehalose 6-phosphate <=> alpha,alpha-Trehalose. alpha,alpha'-Trehalose 6-phosphate + H2O <=> alpha,alpha-Trehalose + Orthophosphate (R02778, EC 3.1.3.12). Catalysed by trehalose 6-phosphate phosphatase: otsB (ABWK59_19410).
(S)-3-Methyl-2-oxopentanoic acid + Enzyme N6-(lipoyl)lysine <=> [Dihydrolipoyllysine-residue (2-methylpropanoyl)transferase] S-(2-methylbutanoyl)dihydrolipoyllysine + CO2 (R04225, EC 1.2.4.4). Catalysed by 2-oxoisovalerate dehydrogenase E1 component subunit alpha: pdhA (ABWK59_17570), pdhA (ABWK59_18085).
Enzyme N6-(dihydrolipoyl)lysine + NAD+ <=> Enzyme N6-(lipoyl)lysine + NADH + H+ (R07618, EC 1.8.1.4). Catalysed by dihydrolipoyl dehydrogenase: lpdA.
Long-chain acyl-[acyl-carrier protein] + NAD+ <=> Long-chain trans-2-enoyl-[acyl-carrier protein] + NADH + H+ (R13261, EC 1.3.1.118). Catalysed by meromycolic acid enoyl-[acyl-carrier protein] reductase: fabI.

## Other genes on the map
ppdK (ABWK59_11530): pyruvate, orthophosphate dikinase [K01006; EC 2.7.9.1]

## Modules complete in this genome
Valine/isoleucine biosynthesis, pyruvate => valine / 2-oxobutanoate => isoleucine (M00019)
Histidine biosynthesis, PRPP => histidine (M00026)
Glyoxylate cycle (M00012)
Pantothenate biosynthesis, valine/L-aspartate => pantothenate (M00119)
Heme biosynthesis, plants and bacteria, glutamate => heme (M00121)
C5 isoprenoid biosynthesis, non-mevalonate pathway (M00096)
Leucine biosynthesis, 2-oxoisovalerate => 2-oxoisocaproate (M00432)
Ornithine-ammonia cycle (M00978)
